Heme synthesis in Bacillus sp B jedd
Subsystem of AGORA2 Bacillus sp B jedd, a genome-scale metabolic model of Bacillus sp B jedd, version 2.01. It holds 9 reactions and 11 genes.

reaction | equation | compartment | EC | gene rule | PMID
G1SAT: glutamate-1-semialdehyde aminotransferase | L-Glutamate 1-semialdehyde <-> 5-Amino-4-oxopentanoate | cytosol | 5.4.3.8 | BN1002_RS03330 or BN1002_RS13995 | -
PPBNGS: Porphobilinogen Synthase | 2 5-Amino-4-oxopentanoate -> 2 Water + proton + Porphobilinogen | cytosol | 4.2.1.24 | BN1002_RS14000 | -
HMBS: Hydroxymethylbilane Synthase | Water + 4 Porphobilinogen -> Hydroxymethylbilane + 4 Ammonium | cytosol | 2.5.1.61, 4.3.1.8 | BN1002_RS14010 | -
UPP3S: Uroporphyrinogen-Iii Synthase | Hydroxymethylbilane -> Water + Uroporphyrinogen III | cytosol | 4.2.1.75 | BN1002_RS14005 or BN1002_RS06030 | -
UPPDC1: Uroporphyrinogen Decarboxylase (Uroporphyrinogen Iii) | 4 proton + Uroporphyrinogen III -> 4 Carbon dioxide + Coproporphyrinogen III | cytosol | 4.1.1.37 | BN1002_RS21970 | -
PPPH: protoporphyrin hydrolase | 3 O2 + 2 Protoporphyrinogen IX -> 6 Water + 2 Protoporphyrin | cytosol | 1.3.3.4 | BN1002_RS21960 | -
FCLTc: Ferrochelatase, Cytosol | Fe2+ + Protoporphyrin -> 2 proton + Protoheme | cytosol | - | BN1002_RS05215 | -
HEMEOS: Heme O synthase | Farnesyl diphosphate + Water + Protoheme -> Heme O + Diphosphate | cytosol | 2.5.1.- | BN1002_RS16205 or BN1002_RS07355 | -
UPPDC2b: uroporphyrinogen decarboxylase (uroporphyrinogen I) | UroporphyrinogenI + 4 proton -> 4 Carbon dioxide + Coproporphyrinogen I | cytosol | 4.1.1.37 | BN1002_RS21970 | -

Genes: BN1002_RS05215, BN1002_RS03330, BN1002_RS13995, BN1002_RS16205, BN1002_RS07355, BN1002_RS14010, BN1002_RS14000, BN1002_RS21960, BN1002_RS14005, BN1002_RS06030, BN1002_RS21970